One subsystem of . (ModelSEED/MicrobiomeNotebooks), a genome-scale metabolic model of Roseburia inulinivorans DSM 16841: 7 reactions and 5 genes.
The model file names no subsystems; reactions are grouped by the subsystem or pathway that their identifiers have in BiGG, VMH, KEGG or MetaCyc, so a group may be only a fragment of its pathway.

1. ATP:4-amino-5-hydroxymethyl-2-methylpyrimidine 5-phosphotransferase, EC 2.7.1.49
   ATP + Toxopyrimidine => ADP + H+ + 4-Amino-5-phosphomethyl-2-methylpyrimidine  (cytosol)
   Genes: ANKNCD_00895

2. ATP:4-amino-2-methyl-5-phosphomethylpyrimidine phosphotransferase, EC 2.7.4.7
   ATP + H+ + 4-Amino-5-phosphomethyl-2-methylpyrimidine => ADP + 4-Amino-2-methyl-5-diphosphomethylpyrimidine  (cytosol)
   Genes: ANKNCD_00895

3. 2-methyl-4-amino-5-hydroxymethylpyrimidine-diphosphate:4-methyl-5-(2-phosphoethyl)-thiazole 2-methyl-4-aminopyridine-5-methenyltransferase, EC 2.5.1.3
   4-Methyl-5--2-phosphoethyl-thiazole + 4-Amino-2-methyl-5-diphosphomethylpyrimidine => PPi + Thiamine phosphate  (cytosol)
   Genes: ANKNCD_00900

4. thiamine-phosphate diphosphorylase, EC 2.5.1.3
   2 H+ + 4-Amino-2-methyl-5-diphosphomethylpyrimidine + 2-(2-Carboxy-4-methylthiazol-5-yl)ethyl phosphate => CO2 + PPi + Thiamine phosphate  (cytosol)
   Genes: ANKNCD_00900

5. ATP:thiamine diphosphotransferase, EC 2.7.6.2
   ATP + Thiamin => AMP + TPP + H+  (cytosol)
   Genes: ANKNCD_17040 or ANKNCD_17040

6. 1-Deoxy-D-xylulose-5-phosphate pyruvate-lyase (carboxylating), EC 2.2.1.7
   Pyruvate + H+ + Glyceraldehyde3-phosphate => CO2 + 1-deoxy-D-xylulose5-phosphate  (cytosol)
   Genes: ANKNCD_13310

7. ATP:4-methyl-5-(2-hydroxyethyl)-thiazole 2-phosphotransferase, EC 2.7.1.50
   ATP + 4-Methyl-5--2-hydroxyethyl-thiazole => ADP + H+ + 4-Methyl-5--2-phosphoethyl-thiazole  (cytosol)
   Genes: ANKNCD_00870

Subsystem: Thiamine metabolism